One subsystem of Path2Models BMID000000140668, a genome-scale metabolic model of Arthrobacter aurescens (strain TC1): 15 reactions and 21 genes.
The model assigns no subsystems; reactions are grouped by the KEGG pathway of their KEGG reaction, so a group may be only a fragment of its pathway. Arrows are two-way because the pipeline did not curate directions.

- glycerone phosphate <=> D-glyceraldehyde 3-phosphate in the intracellular. D-glyceraldehyde-3-phosphate aldose-ketose-isomerase (EC 5.3.1.1), encoded by AAur_1109 or AAur_2090 or MetaCyc_GI59_1108_MONOMER or MetaCyc_GI59_2090_MONOMER.
- beta-D-glucose 6-phosphate(2-) <=> 1D-myo-inositol 3-phosphate(2-) in the intracellular. 1D-myo-inositol-3-phosphate lyase (isomerizing) (EC 5.5.1.4), encoded by AAur_2893 or MetaCyc_GI59_2892_MONOMER.
- H2O + 1D-myo-inositol 3-phosphate(2-) <=> myo-inositol + phosphate in the intracellular. 1D-myo-Inositol 3-phosphate phosphohydrolase (EC 3.1.3.25), encoded by AAur_1435.
- H(+) + NADH(2-) + 2,4,6/3,5-pentahydroxycyclohexanone <=> myo-inositol + NAD(+) in the intracellular. myo-Inositol:NAD+ 2-oxidoreductase (EC 1.1.1.18), encoded by AAur_1982 or AAur_1991 or AAur_1993 or AAur_1994.
- H2O + 1D-myo-inositol 4-phosphate(2-) <=> myo-inositol + phosphate in the intracellular. 1D-myo-Inositol 4-phosphate phosphohydrolase (EC 3.1.3.25), encoded by AAur_1435.
- H2O + 1D-myo-inositol 1-phosphate(2-) <=> myo-inositol + phosphate in the intracellular. 1D-myo-Inositol 1-phosphate phosphohydrolase (EC 3.1.3.25), encoded by AAur_1435 or MetaCyc_GI59_1435_MONOMER.
- CoA + 3-oxopropanoate + NAD(+) <=> NADH(2-) + CO(2) + acetyl-CoA(4-) in the intracellular. 3-Oxopropanoate:NAD+ oxidoreductase (decarboxylating, CoA-acetylating) (EC 1.2.1.-, 1.2.1.18, 1.2.1.27), encoded by AAur_0499 or AAur_1941 or AAur_1980.
- CO(2) + acetyl-CoA(4-) + NADPH <=> CoA + 3-oxopropanoate + NADP(+) in the intracellular. 3-Oxopropanoate:NADP+ oxidoreductase (decarboxylating, CoA-acetylating) (EC 1.2.1.-, 1.2.1.18), encoded by AAur_0499 or AAur_1941 or AAur_1980.
- H(+) + NADH(2-) + 2D-2,3,5/4,6-pentahydroxycyclohexanone <=> 1D-chiro-inositol + NAD(+) in the intracellular. D-chiro-inositol:NAD+ oxidoreductase (EC 1.1.1.18, 1.1.1.n6), encoded by AAur_1982 or AAur_1991 or AAur_1993 or AAur_1994.
- H2O + a 1-phosphatidyl-1D-myo-inositol <=> 1,2-diacyl-sn-glycerol + 1D-myo-inositol 1-phosphate(2-) in the intracellular. 1-Phosphatidyl-D-myo-inositol inositolphosphohydrolase (EC 3.1.4.3, 4.6.1.13), encoded by AAur_3036.
- H2O + 1-phosphatidyl-1D-myo-inositol 3,4-bisphosphate <=> H(+) + 1D-myo-inositol 1,4,5-trisphosphate + 1,2-diacyl-sn-glycerol in the intracellular. 1-Phosphatidyl-1D-myo-inositol-4,5-bisphosphate inositoltrisphosphohydrolase (EC 3.1.4.11), encoded by MetaCyc_GI59_3035_MONOMER.
- H(+) + 3D-3,5/4-trihydroxycyclohexane-1,2-dione + H2O <=> 2,4,6/3,5-pentahydroxycyclohexanone in the intracellular. 2,4,6/3,5-Pentahydroxycyclohexanone hydro-lyase (EC 4.2.1.44), encoded by AAur_1981.
- H(+) + 3D-3,5/4-trihydroxycyclohexane-1,2-dione + H2O <=> H(+) + 5-deoxy-D-glucuronate in the intracellular. 3D-(3,5/4)-Trihydroxycyclohexane-1,2-dione acylhydrolase (decyclizing) (EC 3.7.1.-, 3.7.1.n2), encoded by AAur_1979.
- 5-dehydro-2-deoxy-D-gluconate <=> 5-deoxy-D-glucuronate in the intracellular. 5-Deoxy-glucuranate isomerase (EC 5.3.1.-, 5.3.1.n1), encoded by AAur_1995.
- H(+) + 6-phosphonato-5-dehydro-2-deoxy-D-gluconate(3-) + ADP <=> 5-dehydro-2-deoxy-D-gluconate + ATP in the intracellular. ATP:5-dehydro-2-deoxy-D-gluconate 6-phosphotransferase (EC 2.7.1.92), encoded by AAur_1977.

Genes: AAur_1109, AAur_2090, MetaCyc_GI59_1108_MONOMER, MetaCyc_GI59_2090_MONOMER, AAur_0499, AAur_1941, AAur_1980, AAur_1435, AAur_2893, MetaCyc_GI59_2892_MONOMER, AAur_1982, AAur_1991, AAur_1993, AAur_1994, AAur_3036, MetaCyc_GI59_1435_MONOMER, AAur_1981, AAur_1979, AAur_1995, AAur_1977, MetaCyc_GI59_3035_MONOMER

Subsystem: Inositol phosphate metabolism